Transport, extracellular in Streptococcus sp HPH0090
Subsystem of AGORA2 Streptococcus sp HPH0090, a genome-scale metabolic model of Streptococcus sp HPH0090, version 2.01. It holds 116 reactions and 73 genes.

1. Acetaldehyde Reversible Transport (ACALDt)
   Acetaldehyde [extracellular space] ⇌ Acetaldehyde [cytosol]

2. N-Acetyl-D-glucosamine transport via PEP:Pyr PTS (ACGApts), EC 2.7.1.69
   N-acetyl-D-glucosamine [extracellular space] + Phosphoenolpyruvate [cytosol] → N-acetyl-D-glucosamine 6-phosphate(2-) [cytosol] + Pyruvate [cytosol]
   Genes: HMPREF1481_RS04100 and unknown genes

3. acetate transporter (ACtr)
   Acetate [extracellular space] ⇌ Acetate [cytosol]

4. Adenosylcobalamin transport via ABC system (ADOCBLabc)
   Adenosylcobalamin [extracellular space] + ATP [cytosol] + H2O [cytosol] → Adenosylcobalamin [cytosol] + ADP [cytosol] + H+ [cytosol] + phosphate [cytosol]
   Genes: HMPREF1481_RS02680 and HMPREF1481_RS02675 and HMPREF1481_RS02670

5. L-alanyl-L-aspartate transport via ABC system (ALAASPabc)
   L-alanyl-L-aspartate [extracellular space] + ATP [cytosol] + H2O [cytosol] → ADP [cytosol] + L-alanyl-L-aspartate [cytosol] + H+ [cytosol] + phosphate [cytosol]
   Genes: HMPREF1481_RS07345 or HMPREF1481_RS07355 or HMPREF1481_RS07350 or (HMPREF1481_RS07910 or HMPREF1481_RS06665 or HMPREF1481_RS03415 or HMPREF1481_RS07915 or HMPREF1481_RS05870 or HMPREF1481_RS07365)

6. L-alanyl-L-glutamine transport via ABC system (ALAGLNabc)
   L-alanyl-L-glutamine [extracellular space] + ATP [cytosol] + H2O [cytosol] → ADP [cytosol] + L-alanyl-L-glutamine [cytosol] + H+ [cytosol] + phosphate [cytosol]
   Genes: HMPREF1481_RS07345 or HMPREF1481_RS07355 or HMPREF1481_RS07350 or (HMPREF1481_RS05870 or HMPREF1481_RS07365 or HMPREF1481_RS07915 or HMPREF1481_RS06665 or HMPREF1481_RS03415 or HMPREF1481_RS07910)

7. L-alanyl-L-glutamate transport via ABC system (ALAGLUabc)
   L-alanyl-L-glutamate [extracellular space] + ATP [cytosol] + H2O [cytosol] → ADP [cytosol] + L-alanyl-L-glutamate [cytosol] + H+ [cytosol] + phosphate [cytosol]
   Genes: HMPREF1481_RS07345 or HMPREF1481_RS07355 or HMPREF1481_RS07350 or (HMPREF1481_RS05870 or HMPREF1481_RS07365 or HMPREF1481_RS07915 or HMPREF1481_RS03415 or HMPREF1481_RS06665 or HMPREF1481_RS07910)

8. L-alanylglycine transport via ABC system (ALAGLYabc)
   L-alanylglycine [extracellular space] + ATP [cytosol] + H2O [cytosol] → ADP [cytosol] + L-alanylglycine [cytosol] + H+ [cytosol] + phosphate [cytosol]
   Genes: HMPREF1481_RS07345 or HMPREF1481_RS07355 or HMPREF1481_RS07350 or (HMPREF1481_RS07910 or HMPREF1481_RS03415 or HMPREF1481_RS06665 or HMPREF1481_RS07915 or HMPREF1481_RS05870 or HMPREF1481_RS07365)

9. L-alanyl-L-histidine transport via ABC system (ALAHISabc)
   L-alanyl-L-histidine [extracellular space] + ATP [cytosol] + H2O [cytosol] → ADP [cytosol] + L-alanyl-L-histidine [cytosol] + H+ [cytosol] + phosphate [cytosol]
   Genes: HMPREF1481_RS07345 or HMPREF1481_RS07355 or HMPREF1481_RS07350 or (HMPREF1481_RS03415 or HMPREF1481_RS06665 or HMPREF1481_RS07910 or HMPREF1481_RS07365 or HMPREF1481_RS05870 or HMPREF1481_RS07915)

10. L-alanyl-L-leucine transport via ABC system (ALALEUabc)
   L-alanyl-L-leucine [extracellular space] + ATP [cytosol] + H2O [cytosol] → ADP [cytosol] + L-alanyl-L-leucine [cytosol] + H+ [cytosol] + phosphate [cytosol]
   Genes: HMPREF1481_RS07345 or HMPREF1481_RS07355 or HMPREF1481_RS07350 or (HMPREF1481_RS07365 or HMPREF1481_RS05870 or HMPREF1481_RS07915 or HMPREF1481_RS03415 or HMPREF1481_RS06665 or HMPREF1481_RS07910)

11. L-alanyl-L-threonine transport via ABC system (ALATHRabc)
   L-alanyl-L-threonine [extracellular space] + ATP [cytosol] + H2O [cytosol] → ADP [cytosol] + L-alanyl-L-threonine [cytosol] + H+ [cytosol] + phosphate [cytosol]
   Genes: HMPREF1481_RS07345 or HMPREF1481_RS07355 or HMPREF1481_RS07350 or (HMPREF1481_RS07915 or HMPREF1481_RS07365 or HMPREF1481_RS05870 or HMPREF1481_RS07910 or HMPREF1481_RS06665 or HMPREF1481_RS03415)

12. arbutin transport via PEP:Pyr PTS (ARBTpts)
   Arbutin [extracellular space] + Phosphoenolpyruvate [cytosol] → Arbutin 6-phosphate [cytosol] + Pyruvate [cytosol]
   Genes: unknown gene and HMPREF1481_RS04100 and unknown genes

13. L-arabinose transport via ABC system (ARBabc), EC 3.6.3.17
   L-arabinose [extracellular space] + ATP [cytosol] + H2O [cytosol] → ADP [cytosol] + L-arabinose [cytosol] + H+ [cytosol] + phosphate [cytosol]
   Genes: (unknown gene and HMPREF1481_RS09910 and unknown gene) or HMPREF1481_RS02585

14. L arginine transport in via proton symport (ARGt2)
   L-arginine [extracellular space] + H+ [extracellular space] → L-arginine [cytosol] + H+ [cytosol]

15. Biotin transport via ABC system (BTNabc)
   ATP [cytosol] + Biotin [extracellular space] + H2O [cytosol] → ADP [cytosol] + Biotin [cytosol] + H+ [cytosol] + phosphate [cytosol]
   Genes: HMPREF1481_RS03185

16. Calcium transport via proton antiport, irreversible (CAt4i)
   calcium(2+) [extracellular space] + H+ [cytosol] → calcium(2+) [cytosol] + H+ [extracellular space]

17. Cob(1)alamin transport via ABC system (CBL1abc), EC 3.6.3.33
   ATP [cytosol] + Cob(I)alamin [extracellular space] + H2O [cytosol] → ADP [cytosol] + Cob(I)alamin [cytosol] + H+ [cytosol] + phosphate [cytosol]
   Genes: HMPREF1481_RS02675 and unknown gene and HMPREF1481_RS02680 and HMPREF1481_RS02670

18. Cob(II)alamin transport via ABC system (CBL2abc)
   ATP [cytosol] + Cob(II)alamin [extracellular space] + H2O [cytosol] → ADP [cytosol] + Cob(II)alamin [cytosol] + H+ [cytosol] + phosphate [cytosol]
   Genes: HMPREF1481_RS02670 and HMPREF1481_RS02675 and HMPREF1481_RS02680

19. cadmium transport out via ABC system (CD2abc1), EC 3.6.3.3, 3.6.3.46
   ATP [cytosol] + Cadmium [cytosol] + H2O [cytosol] → ADP [cytosol] + Cadmium [extracellular space] + H+ [cytosol] + phosphate [cytosol]
   Genes: HMPREF1481_RS06025

20. cadmium transport out via antiport, reversible (CD2t6r)
   Cadmium [cytosol] + H+ [extracellular space] + potassium [extracellular space] ⇌ Cadmium [extracellular space] + H+ [cytosol] + potassium [cytosol]
   Genes: HMPREF1481_RS02110

21. potassium transport via uniport reversible (facilitated diffusion) (Kt1r)
   potassium [extracellular space] ⇌ potassium [cytosol]

22. potassium proton antiporter irreversible (Kt3)
   H+ [extracellular space] + potassium [cytosol] → H+ [cytosol] + potassium [extracellular space]
   Genes: (HMPREF1481_RS06770 or HMPREF1481_RS10285) or (HMPREF1481_RS10280 or HMPREF1481_RS06765)

23. Zinc transport out via antiport (ZN2t4)
   H+ [extracellular space] + potassium [extracellular space] + Zinc [cytosol] ⇌ H+ [cytosol] + potassium [cytosol] + Zinc [extracellular space]
   Genes: HMPREF1481_RS02110

24. zinc transport via ABC system (ZNabc), EC 3.6.3.5
   ATP [cytosol] + H2O [cytosol] + Zinc [extracellular space] → ADP [cytosol] + H+ [cytosol] + phosphate [cytosol] + Zinc [cytosol]
   Genes: HMPREF1481_RS10355 and (HMPREF1481_RS08735 or HMPREF1481_RS10360) and unknown gene

25. L-cysteinylglycine transport via ABC system (CGLYabc)
   ATP [cytosol] + L-cysteinylglycine [extracellular space] + H2O [cytosol] → ADP [cytosol] + L-cysteinylglycine [cytosol] + H+ [cytosol] + phosphate [cytosol]
   Genes: HMPREF1481_RS07345 or HMPREF1481_RS07355 or HMPREF1481_RS07350 or (HMPREF1481_RS06665 or HMPREF1481_RS03415 or HMPREF1481_RS07910 or HMPREF1481_RS05870 or HMPREF1481_RS07365 or HMPREF1481_RS07915)

26. CO2 Transporter via Diffusion (CO2t)
   CO2 [extracellular space] ⇌ CO2 [cytosol]

27. cobalt transport in/out via permease (no H+) (COBALTt5)
   Co2+ [cytosol] ⇌ Co2+ [extracellular space]
   Genes: HMPREF1481_RS09065 or HMPREF1481_RS02315

28. L-cysteine transport via ABC system (CYSabc), EC 3.6.3.21
   ATP [cytosol] + L-cysteine [extracellular space] + H2O [cytosol] → ADP [cytosol] + L-cysteine [cytosol] + H+ [cytosol] + phosphate [cytosol]
   Genes: HMPREF1481_RS09280 or HMPREF1481_RS06515

29. diacetyl transport out via proton antiport (DACTt3)
   Diacetyl [cytosol] + H+ [extracellular space] → Diacetyl [extracellular space] + H+ [cytosol]

30. M-diaminopimelic acid ABC transport (DAPabc)
   meso-2,6-Diaminoheptanedioate [extracellular space] + ATP [cytosol] + H2O [cytosol] → meso-2,6-Diaminoheptanedioate [cytosol] + ADP [cytosol] + H+ [cytosol] + phosphate [cytosol]

31. Gemcitabine (2,2-difluorodeoxycytidine) Purine nucleoside ABC transporter (DFDCYTDabc)
   ATP [cytosol] + Gemcitabine [extracellular space] + H2O [cytosol] → ADP [cytosol] + Gemcitabine [cytosol] + H+ [cytosol] + phosphate [cytosol]

32. 2,2-Difluorodeoxyuridine export (DFDURIte)
   2,2-Difluorodeoxyuridine [cytosol] → 2,2-Difluorodeoxyuridine [extracellular space]

33. ethanol reversible transport via proton symport (ETOHt2r)
   Ethanol [extracellular space] + H+ [extracellular space] ⇌ Ethanol [cytosol] + H+ [cytosol]

34. iron (II) transport via ABC system (FE2abc)
   ATP [cytosol] + Fe2+ [extracellular space] + H2O [cytosol] → ADP [cytosol] + Fe2+ [cytosol] + H+ [cytosol] + phosphate [cytosol]

35. iron (III) transport via ABC system (FE3abc), EC 3.6.3.30
   ATP [cytosol] + Fe3+ [extracellular space] + H2O [cytosol] → ADP [cytosol] + Fe3+ [cytosol] + H+ [cytosol] + phosphate [cytosol]

36. Folate Transport via Proton Symport (FOLt)
   Folate [extracellular space] + H+ [extracellular space] ⇌ Folate [cytosol] + H+ [cytosol]

37. formate transport via diffusion (FORt)
   Formate [extracellular space] ⇌ Formate [cytosol]

38. D-fructose transport via PEP:Pyr PTS (FRUpts)
   D-Fructose [extracellular space] + Phosphoenolpyruvate [cytosol] → D-Fructose 1-phosphate [cytosol] + Pyruvate [cytosol]
   Genes: HMPREF1481_RS03040 and unknown gene and HMPREF1481_RS03040 and HMPREF1481_RS04100 and HMPREF1481_RS03040

39. Galactitol transport via PEP:Pyr PTS (GALTpts)
   galactitol [extracellular space] + Phosphoenolpyruvate [cytosol] → Galactitol 1-phosphate [cytosol] + Pyruvate [cytosol]
   Genes: unknown genes and HMPREF1481_RS04100

40. D-glucosamine transport via PEP:Pyr PTS (GAMpts)
   D-Glucosamine [extracellular space] + Phosphoenolpyruvate [cytosol] → D-Glucosamine 6-phosphate [cytosol] + Pyruvate [cytosol]
   Genes: HMPREF1481_RS04100 and unknown gene

41. D-glucose transport via ABC system (GLCabc), EC 3.6.3.17
   ATP [cytosol] + D-glucose [extracellular space] + H2O [cytosol] → ADP [cytosol] + D-glucose [cytosol] + H+ [cytosol] + phosphate [cytosol]
   Genes: (HMPREF1481_RS09910 and unknown genes or HMPREF1481_RS02585

42. D-glucose transport via PEP:Pyr PTS (GLCpts)
   D-glucose [extracellular space] + Phosphoenolpyruvate [cytosol] → D-Glucose 6-phosphate [cytosol] + Pyruvate [cytosol]
   Genes: unknown genes and HMPREF1481_RS04100) or (HMPREF1481_RS05620 and HMPREF1481_RS05620)

43. L-glutamine transport via ABC system (GLNabc), EC 3.6.3.21
   ATP [cytosol] + L-glutamine [extracellular space] + H2O [cytosol] → ADP [cytosol] + L-glutamine [cytosol] + H+ [cytosol] + phosphate [cytosol]
   Genes: (HMPREF1481_RS05095 or HMPREF1481_RS02765) and HMPREF1481_RS05090 and HMPREF1481_RS05090

44. Glycyl-L-asparagine transport via ABC system (GLYASNabc)
   ATP [cytosol] + Glycyl-L-asparagine [extracellular space] + H2O [cytosol] → ADP [cytosol] + Glycyl-L-asparagine [cytosol] + H+ [cytosol] + phosphate [cytosol]
   Genes: HMPREF1481_RS07345 or HMPREF1481_RS07355 or HMPREF1481_RS07350 or (HMPREF1481_RS07915 or HMPREF1481_RS05870 or HMPREF1481_RS07365 or HMPREF1481_RS07910 or HMPREF1481_RS06665 or HMPREF1481_RS03415)

45. Glycyl-L-aspartate transport via ABC system (GLYASPabc)
   ATP [cytosol] + Glycyl-L-aspartate [extracellular space] + H2O [cytosol] → ADP [cytosol] + Glycyl-L-aspartate [cytosol] + H+ [cytosol] + phosphate [cytosol]
   Genes: HMPREF1481_RS07345 or HMPREF1481_RS07355 or HMPREF1481_RS07350 or (HMPREF1481_RS06665 or HMPREF1481_RS03415 or HMPREF1481_RS07910 or HMPREF1481_RS05870 or HMPREF1481_RS07365 or HMPREF1481_RS07915)

46. Glycine betaine transport via ABC system (GLYBabc)
   ATP [cytosol] + glycine betaine [extracellular space] + H2O [cytosol] → ADP [cytosol] + glycine betaine [cytosol] + H+ [cytosol] + phosphate [cytosol]
   Genes: HMPREF1481_RS02090 or HMPREF1481_RS02095

47. Gly-Cys ABC transporter (GLYCYSabc)
   ATP [cytosol] + Gly-Cys [extracellular space] + H2O [cytosol] → ADP [cytosol] + Gly-Cys [cytosol] + H+ [cytosol] + phosphate [cytosol]
   Genes: HMPREF1481_RS07345 or HMPREF1481_RS07355 or HMPREF1481_RS07350 or (HMPREF1481_RS07910 or HMPREF1481_RS03415 or HMPREF1481_RS06665 or HMPREF1481_RS07915 or HMPREF1481_RS05870 or HMPREF1481_RS07365)

48. Glycyl-L-glutamine transport via ABC system (GLYGLNabc)
   ATP [cytosol] + Glycyl-L-glutamine [extracellular space] + H2O [cytosol] → ADP [cytosol] + Glycyl-L-glutamine [cytosol] + H+ [cytosol] + phosphate [cytosol]
   Genes: HMPREF1481_RS07345 or HMPREF1481_RS07355 or HMPREF1481_RS07350 or (HMPREF1481_RS03415 or HMPREF1481_RS06665 or HMPREF1481_RS07910 or HMPREF1481_RS07365 or HMPREF1481_RS05870 or HMPREF1481_RS07915)

49. Glycyl-L-glutamate transport via ABC system (GLYGLUabc)
   ATP [cytosol] + Glycyl-L-glutamate [extracellular space] + H2O [cytosol] → ADP [cytosol] + Glycyl-L-glutamate [cytosol] + H+ [cytosol] + phosphate [cytosol]
   Genes: HMPREF1481_RS07345 or HMPREF1481_RS07355 or HMPREF1481_RS07350 or (HMPREF1481_RS07915 or HMPREF1481_RS05870 or HMPREF1481_RS07365 or HMPREF1481_RS07910 or HMPREF1481_RS03415 or HMPREF1481_RS06665)

50. Transport of Glycylleucine by the Apical Pept1 Amino Acid Transporters (GLYLEUPEPT1tc)
   Glycylleucine [extracellular space] + H+ [extracellular space] → Glycylleucine [cytosol] + H+ [cytosol]
   Genes: HMPREF1481_RS07345 or HMPREF1481_RS07355 or HMPREF1481_RS07350 or (HMPREF1481_RS07915 or HMPREF1481_RS07365 or HMPREF1481_RS05870 or HMPREF1481_RS07910 or HMPREF1481_RS03415 or HMPREF1481_RS06665)

51. Glycyl-L-methionine transport via ABC system (GLYMETabc)
   ATP [cytosol] + Glycyl-L-methionine [extracellular space] + H2O [cytosol] → ADP [cytosol] + Glycyl-L-methionine [cytosol] + H+ [cytosol] + phosphate [cytosol]
   Genes: HMPREF1481_RS07345 or HMPREF1481_RS07355 or HMPREF1481_RS07350 or (HMPREF1481_RS07915 or HMPREF1481_RS05870 or HMPREF1481_RS07365 or HMPREF1481_RS07910 or HMPREF1481_RS06665 or HMPREF1481_RS03415)

52. Glycyl-L-phenylalanine transport via ABC system (GLYPHEabc)
   ATP [cytosol] + Glycylphenylalanine [extracellular space] + H2O [cytosol] → ADP [cytosol] + Glycylphenylalanine [cytosol] + H+ [cytosol] + phosphate [cytosol]
   Genes: HMPREF1481_RS07345 or HMPREF1481_RS07355 or HMPREF1481_RS07350 or (HMPREF1481_RS07365 or HMPREF1481_RS05870 or HMPREF1481_RS07915 or HMPREF1481_RS06665 or HMPREF1481_RS03415 or HMPREF1481_RS07910)

53. Glycyl-L-proline transport via ABC system (GLYPROabc)
   ATP [cytosol] + Glycylproline [extracellular space] + H2O [cytosol] → ADP [cytosol] + Glycylproline [cytosol] + H+ [cytosol] + phosphate [cytosol]
   Genes: HMPREF1481_RS07345 or HMPREF1481_RS07355 or HMPREF1481_RS07350 or (HMPREF1481_RS07910 or HMPREF1481_RS03415 or HMPREF1481_RS06665 or HMPREF1481_RS07915 or HMPREF1481_RS05870 or HMPREF1481_RS07365)

54. Glycyl-L-tyrosine transport via ABC system (GLYTYRabc)
   ATP [cytosol] + Glycyl-L-tyrosine [extracellular space] + H2O [cytosol] → ADP [cytosol] + Glycyl-L-tyrosine [cytosol] + H+ [cytosol] + phosphate [cytosol]
   Genes: HMPREF1481_RS07345 or HMPREF1481_RS07355 or HMPREF1481_RS07350 or (HMPREF1481_RS07365 or HMPREF1481_RS05870 or HMPREF1481_RS07915 or HMPREF1481_RS03415 or HMPREF1481_RS06665 or HMPREF1481_RS07910)

55. H2O Transport via Diffusion (H2Ot)
   H2O [extracellular space] ⇌ H2O [cytosol]

56. h2s transport (diffusion) (H2St)
   Hydrogen sulfide [extracellular space] ⇌ Hydrogen sulfide [cytosol]

57. Heme transport via ABC system (HEMEti), EC 3.6.3.41
   ATP [cytosol] + H2O [cytosol] + Protoheme [extracellular space] → ADP [cytosol] + H+ [cytosol] + Protoheme [cytosol] + phosphate [cytosol]

58. Mercury (Hg+2) ABC transporter (HG2abc)
   ATP [cytosol] + H2O [cytosol] + Hg2+ [cytosol] → ADP [cytosol] + H+ [cytosol] + Hg2+ [extracellular space] + phosphate [cytosol]
   Genes: HMPREF1481_RS06025

59. L-histidine reversible transport via proton symport (HISt2r)
   H+ [extracellular space] + L-histidine [extracellular space] ⇌ H+ [cytosol] + L-histidine [cytosol]

60. L-isoleucine transport via ABC system (ILEabc)
   ATP [cytosol] + H2O [cytosol] + L-isoleucine [extracellular space] → ADP [cytosol] + H+ [cytosol] + L-isoleucine [cytosol] + phosphate [cytosol]
   Genes: HMPREF1481_RS05940 or HMPREF1481_RS05950 or HMPREF1481_RS05945 or HMPREF1481_RS05955

61. L-isoleucine reversible transport via proton symport (ILEt2r)
   H+ [extracellular space] + L-isoleucine [extracellular space] ⇌ H+ [cytosol] + L-isoleucine [cytosol]
   Genes: HMPREF1481_RS06490

62. Lactose transport via PEP:Pyr PTS (LACpts), EC 2.8.3.1
   Lactose [extracellular space] + Phosphoenolpyruvate [cytosol] → Lactose 6-phosphate [cytosol] + Pyruvate [cytosol]
   Genes: HMPREF1481_RS04065 or HMPREF1481_RS04060 or HMPREF1481_RS04065

63. L-leucine transport via ABC system (LEUabc)
   ATP [cytosol] + H2O [cytosol] + L-leucine [extracellular space] → ADP [cytosol] + H+ [cytosol] + L-leucine [cytosol] + phosphate [cytosol]
   Genes: HMPREF1481_RS05940 or HMPREF1481_RS05950 or HMPREF1481_RS05945 or HMPREF1481_RS05955 or HMPREF1481_RS05960

64. L-leucine reversible transport via proton symport (LEUt2r)
   H+ [extracellular space] + L-leucine [extracellular space] ⇌ H+ [cytosol] + L-leucine [cytosol]
   Genes: HMPREF1481_RS06490

65. L-Lactate Reversible Transport via Proton Symport (L_LACt2r)
   H+ [extracellular space] + L-lactate [extracellular space] ⇌ H+ [cytosol] + L-lactate [cytosol]

66. maltohexaose transport via ABC system (MALTHXabc)
   ATP [cytosol] + H2O [cytosol] + Maltohexaose [extracellular space] → ADP [cytosol] + H+ [cytosol] + Maltohexaose [cytosol] + phosphate [cytosol]
   Genes: HMPREF1481_RS09170 or HMPREF1481_RS09175 or HMPREF1481_RS09165

67. Maltotriose transport via ABC system (MALTTRabc), EC 3.6.3
   ATP [cytosol] + H2O [cytosol] + maltotriose [extracellular space] → ADP [cytosol] + H+ [cytosol] + maltotriose [cytosol] + phosphate [cytosol]
   Genes: HMPREF1481_RS09165 and HMPREF1481_RS09175 and unknown gene and HMPREF1481_RS09170

68. maltose transport via ABC system (MALTabc), EC 3.6.3.19
   ATP [cytosol] + H2O [cytosol] + Maltose [extracellular space] → ADP [cytosol] + H+ [cytosol] + Maltose [cytosol] + phosphate [cytosol]
   Genes: (HMPREF1481_RS09910 and unknown genes or HMPREF1481_RS02585 or (HMPREF1481_RS09175 and HMPREF1481_RS09165 and HMPREF1481_RS09170)

69. maltose transport via PEP:Pyr PTS (MALTpts)
   Maltose [extracellular space] + Phosphoenolpyruvate [cytosol] → Maltose 6-phosphate [cytosol] + Pyruvate [cytosol]
   Genes: HMPREF1481_RS05620 and HMPREF1481_RS04100 and HMPREF1481_RS05620 and unknown gene

70. D-mannose transport via PEP:Pyr PTS (MANpts)
   D-Mannose [extracellular space] + Phosphoenolpyruvate [cytosol] → D-Mannose 6-phosphate [cytosol] + Pyruvate [cytosol]
   Genes: HMPREF1481_RS08695 or (HMPREF1481_RS08685 and HMPREF1481_RS04100 and HMPREF1481_RS08690 and unknown gene and HMPREF1481_RS08685)

71. L-methionyl-L-alanine transport via ABC system (METALAabc)
   ATP [cytosol] + H2O [cytosol] + L-methionyl-L-alanine [extracellular space] → ADP [cytosol] + H+ [cytosol] + L-methionyl-L-alanine [cytosol] + phosphate [cytosol]
   Genes: HMPREF1481_RS07345 or HMPREF1481_RS07355 or HMPREF1481_RS07350 or (HMPREF1481_RS07910 or HMPREF1481_RS06665 or HMPREF1481_RS03415 or HMPREF1481_RS07915 or HMPREF1481_RS07365 or HMPREF1481_RS05870)

72. D-methionine transport via ABC system (METDabc)
   ATP [cytosol] + H2O [cytosol] + D-Methionine [extracellular space] → ADP [cytosol] + H+ [cytosol] + D-Methionine [cytosol] + phosphate [cytosol]
   Genes: unknown gene and HMPREF1481_RS09275 and HMPREF1481_RS09260

73. L-methionine S-oxide transport via ABC system (METSOX1abc)
   ATP [cytosol] + H2O [cytosol] + L-Methionine Sulfoxide [extracellular space] → ADP [cytosol] + H+ [cytosol] + L-Methionine Sulfoxide [cytosol] + phosphate [cytosol]
   Genes: HMPREF1481_RS09260 and HMPREF1481_RS09275 and unknown gene

74. L-methionine R-oxide transport via ABC system (METSOX2abc)
   ATP [cytosol] + H2O [cytosol] + L-methionine-R-sulfoxide [extracellular space] → ADP [cytosol] + H+ [cytosol] + L-methionine-R-sulfoxide [cytosol] + phosphate [cytosol]
   Genes: unknown gene and HMPREF1481_RS09275 and HMPREF1481_RS09260

75. L-methionine transport via ABC system (METabc)
   ATP [cytosol] + H2O [cytosol] + L-methionine [extracellular space] → ADP [cytosol] + H+ [cytosol] + L-methionine [cytosol] + phosphate [cytosol]
   Genes: HMPREF1481_RS09275 and HMPREF1481_RS09260 and unknown gene

76. Menaquinone secretion (menaquinone 7) (MK7te)
   Menaquinone 7 [extracellular space] → Menaquinone 7 [cytosol]

77. mannitol transport via PEP:Pyr PTS (MNLpts)
   D-Mannitol [extracellular space] + Phosphoenolpyruvate [cytosol] → D-Mannitol 1-phosphate [cytosol] + Pyruvate [cytosol]
   Genes: unknown gene and HMPREF1481_RS04100 and unknown genes

78. manganese transport via ABC system (MNabc), EC 3.6.3.35
   ATP [cytosol] + H2O [cytosol] + Mn2+ [extracellular space] → ADP [cytosol] + H+ [cytosol] + Mn2+ [cytosol] + phosphate [cytosol]
   Genes: HMPREF1481_RS02615 and unknown gene and HMPREF1481_RS02610 and HMPREF1481_RS02620

79. manganese transport in via proton symport (MNt2)
   H+ [extracellular space] + Mn2+ [extracellular space] → H+ [cytosol] + Mn2+ [cytosol]
   Genes: HMPREF1481_RS03020

80. Nicotinic acid transport by proton symport reversible (NACt2r)
   H+ [cytosol] + Nicotinate [cytosol] ⇌ H+ [extracellular space] + Nicotinate [extracellular space]

81. Sodium Proton Antiporter (H:Na Is 1:1) (NAt3_1)
   H+ [extracellular space] + Sodium [cytosol] ⇌ H+ [cytosol] + Sodium [extracellular space]
   Genes: HMPREF1481_RS05640 or (unknown gene and HMPREF1481_RS05640)

82. Transport of Ammonium ion (NH4tb), EC 3.2.1.18
   Ammonium [extracellular space] ⇌ Ammonium [cytosol]

83. O2 transport in via diffusion (O2t5i)
   O2 [extracellular space] → O2 [cytosol]

84. Lead (Pb+2) ABC transporter (PBt)
   ATP [cytosol] + H2O [cytosol] + Lead [cytosol] → ADP [cytosol] + H+ [cytosol] + Lead [extracellular space] + phosphate [cytosol]
   Genes: HMPREF1481_RS06025

85. L-phenylalanine reversible transport via proton symport (PHEt2r)
   H+ [extracellular space] + L-phenylalanine [extracellular space] ⇌ H+ [cytosol] + L-phenylalanine [cytosol]

86. phosphate transport via ABC system (PIabc), EC 3.6.3.27
   ATP [cytosol] + H2O [cytosol] + phosphate [extracellular space] → ADP [cytosol] + H+ [cytosol] + 2 phosphate [cytosol]
   Genes: (HMPREF1481_RS05280 or HMPREF1481_RS04760) and (HMPREF1481_RS05260 or HMPREF1481_RS05265) and HMPREF1481_RS05275 and HMPREF1481_RS05270

87. PIt7ir
   3 Sodium [extracellular space] + phosphate [extracellular space] → 3 Sodium [cytosol] + phosphate [cytosol]
   Genes: HMPREF1481_RS07285

88. Pantothenate transport via ECF transporter (PNTOabc)
   ATP [cytosol] + H2O [cytosol] + (R)-Pantothenate [extracellular space] → ADP [cytosol] + H+ [cytosol] + phosphate [cytosol] + (R)-Pantothenate [cytosol]

89. L-proline transport via ABC system (PROabc)
   ATP [cytosol] + H2O [cytosol] + L-proline [extracellular space] → ADP [cytosol] + H+ [cytosol] + phosphate [cytosol] + L-proline [cytosol]
   Genes: HMPREF1481_RS02090 or HMPREF1481_RS02095

90. Putrescine-ABC transport (PTRCabc), EC 3.6.3.31
   ATP [cytosol] + H2O [cytosol] + Putrescine [extracellular space] → ADP [cytosol] + H+ [cytosol] + phosphate [cytosol] + Putrescine [cytosol]
   Genes: HMPREF1481_RS05225 and unknown genes and HMPREF1481_RS05220 and HMPREF1481_RS05210 and unknown gene and HMPREF1481_RS05215

91. riboflavin transport in via proton symport reversible (RIBFLVt2r)
   H+ [extracellular space] + Riboflavin [extracellular space] ⇌ H+ [cytosol] + Riboflavin [cytosol]
   Genes: HMPREF1481_RS06755

92. salicin transport via PEP:Pyr PTS (SALCpts)
   Phosphoenolpyruvate [cytosol] + Salicin [extracellular space] → Pyruvate [cytosol] + Salicin 6-phosphate [cytosol]
   Genes: unknown genes and HMPREF1481_RS04100 and unknown gene

93. D sorbitol transport via PEPPyr PTS (SBTpts)
   Phosphoenolpyruvate [cytosol] + D-glucitol [extracellular space] → Pyruvate [cytosol] + D-Sorbitol 6-phosphate [cytosol]
   Genes: HMPREF1481_RS04100 and unknown genes

94. Siroheme transport via ABC system (SHEMEabc)
   ATP [cytosol] + H2O [cytosol] + Siroheme [extracellular space] → ADP [cytosol] + H+ [cytosol] + phosphate [cytosol] + Siroheme [cytosol]

95. sulfate transport in via proton symport (SO4t2)
   H+ [extracellular space] + sulfate [extracellular space] ⇌ H+ [cytosol] + sulfate [cytosol]

96. spermidine transport via ABC system (SPMDabc), EC 3.6.3.31
   ATP [cytosol] + H2O [cytosol] + Spermidine [extracellular space] → ADP [cytosol] + H+ [cytosol] + phosphate [cytosol] + Spermidine [cytosol]
   Genes: unknown gene and HMPREF1481_RS05225 and unknown gene and HMPREF1481_RS05210 and HMPREF1481_RS05220 and unknown gene and HMPREF1481_RS05215

97. succinate transport via proton symport (SUCCt2r)
   H+ [extracellular space] + Succinate [extracellular space] ⇌ H+ [cytosol] + Succinate [cytosol]

98. sucrose transport via PEP:Pyr PTS (SUCpts), EC 2.7.1.69
   Phosphoenolpyruvate [cytosol] + Sucrose [extracellular space] → Pyruvate [cytosol] + Sucrose 6-phosphate [cytosol]
   Genes: HMPREF1481_RS02435 and HMPREF1481_RS02435 and unknown gene and HMPREF1481_RS04100

99. Thiamine Transport in via Proton Antiport (THMt3)
   H+ [cytosol] + Thiamin [extracellular space] ⇌ H+ [extracellular space] + Thiamin [cytosol]

100. trehalose transport via PEP:Pyr PTS (TREpts), EC 2.7.1.69
   Phosphoenolpyruvate [cytosol] + Trehalose [extracellular space] → Pyruvate [cytosol] + alpha,alpha-Trehalose 6-phosphate [cytosol]
   Genes: HMPREF1481_RS04100 and unknown genes

101. L-tyrosine reversible transport via proton symport (TYRt2r)
   H+ [extracellular space] + L-tyrosine [extracellular space] ⇌ H+ [cytosol] + L-tyrosine [cytosol]

102. uracil transport in via proton symport (URAt2)
   H+ [extracellular space] + uracil [extracellular space] → H+ [cytosol] + uracil [cytosol]
   Genes: HMPREF1481_RS05590

103. L-valine transport via ABC system (VALabc)
   ATP [cytosol] + H2O [cytosol] + L-valine [extracellular space] → ADP [cytosol] + H+ [cytosol] + phosphate [cytosol] + L-valine [cytosol]
   Genes: HMPREF1481_RS05940 or HMPREF1481_RS05950 or HMPREF1481_RS05945 or HMPREF1481_RS05955

104. L-valine reversible transport via proton symport (VALt2r)
   H+ [extracellular space] + L-valine [extracellular space] ⇌ H+ [cytosol] + L-valine [cytosol]
   Genes: HMPREF1481_RS06490

105. xanthine transport in via proton symport (XANt2)
   H+ [extracellular space] + Xanthine [extracellular space] → H+ [cytosol] + Xanthine [cytosol]
   Genes: HMPREF1481_RS03915

106. Major Facilitator(MFS) TCDB:2.A.1.14.6 (r2137)
   Chloride [extracellular space] ⇌ Chloride [cytosol]
   Genes: HMPREF1481_RS03300

107. 7-Aminoclonazepam transport, reversible, hypothetical reaction (t7ACZP)
   7-Aminoclonazepam [extracellular space] ⇌ 7-Aminoclonazepam [cytosol]

108. 7-Amino Nitrozepam transport, reversible, hypothetical reaction (tANZP)
   7-Amino Nitrozepam [extracellular space] ⇌ 7-Amino Nitrozepam [cytosol]

109. Chloramphenicol transport, reversible, hypothetical reaction (tCAP)
   Chloramphenicol [extracellular space] ⇌ Chloramphenicol [cytosol]

110. Clonazepam transport, reversible, hypothetical reaction (tCZP)
   Clonazepam [extracellular space] ⇌ Clonazepam [cytosol]

111. Nitrosochloramphenicol transport, reversible, hypothetical reaction (tNCAP)
   Nitrosochloramphenicol [extracellular space] ⇌ Nitrosochloramphenicol [cytosol]

112. Nitrazepam transport, reversible, hypothetical reaction (tNZP)
   Nitrazepam, Benzalin, Neozepam [extracellular space] ⇌ Nitrazepam, Benzalin, Neozepam [cytosol]

113. Copper transport via ABC system (Cuabc), EC 3.6.3.4
   ATP [cytosol] + Cu2+ [extracellular space] + H2O [cytosol] → ADP [cytosol] + Cu2+ [cytosol] + H+ [cytosol] + phosphate [cytosol]
   Genes: HMPREF1481_RS06025

114. Copper export via ATPase (Cut1), EC 3.6.3, 3.6.3.4
   ATP [cytosol] + Cu2+ [cytosol] + H2O [cytosol] → ADP [cytosol] + Cu2+ [extracellular space] + H+ [cytosol] + phosphate [cytosol]
   Genes: HMPREF1481_RS06025

115. magnesium transport via ABC system (MG2abc), EC 3.6.3.2
   ATP [cytosol] + H2O [cytosol] + magnesium [extracellular space] → ADP [cytosol] + H+ [cytosol] + magnesium [cytosol] + phosphate [cytosol]

116. magnesium transport in/out via permease (no H+) (MGt5)
   magnesium [cytosol] ⇌ magnesium [extracellular space]
   Genes: HMPREF1481_RS09065 or HMPREF1481_RS02315